A KEGG organism pathway
Organism: Streptacidiphilus sp. PB12-B1b (Prokaryotes > Bacteria > Actinomycetota > Kitasatosporales)
Derived from the reference map by orthology, which does not show that the pathway is active here.
Only part of this genome's gene assignments is listed here.

[Reactions]
L-Glutamine => Carbamoyl phosphate. 2 ATP + L-Glutamine + HCO3- + H2O <=> 2 ADP + Orthophosphate + L-Glutamate + Carbamoyl phosphate (R00575, EC 6.3.5.5). Catalysed by carbamoyl-phosphate synthase large subunit: carB (GXW83_10380); carbamoyl-phosphate synthase small subunit: carA (GXW83_10375).
(S)-Dihydroorotate <=> Orotate. (S)-Dihydroorotate + NAD+ <=> Orotate + H+ + NADH (R01869, EC 1.3.1.14). Catalysed by dihydroorotate dehydrogenase (NAD+) catalytic subunit: GXW83_10395.
Deoxyuridine <=> Uracil. Deoxyuridine + Orthophosphate <=> Uracil + 2-Deoxy-D-ribose 1-phosphate (R02484, EC 2.4.2.4). Catalysed by thymidine phosphorylase: GXW83_29480.
Thymidine <=> Thymine + 2-Deoxy-D-ribose 1-phosphate. Thymidine + Orthophosphate <=> Thymine + 2-Deoxy-D-ribose 1-phosphate (R01570, EC 2.4.2.4). Catalysed by thymidine phosphorylase: GXW83_29480.

Name of this pathway: Pyrimidine metabolism - Streptacidiphilus sp. PB12-B1b
KEGG pathway stpz00240
Class: Metabolism > Nucleotide metabolism
